Path2Models BMID000000141705: Toluene degradation
Organism: Shewanella baltica (strain OS185)
4 reactions and 8 genes.
The model assigns no subsystems; reactions are grouped by the KEGG pathway of their KEGG reaction, so a group may be only a fragment of its pathway. Arrows are two-way because the pipeline did not curate directions.

- H2O + 3-Chloro-2-methyldienelactone <-> H(+) + 3-chloro-2-methyl-maleylacetate in the intracellular. dienelactone hydrolase (EC 3.1.1.45), encoded by Shew185_0965 or Shew185_3507.
- H2O + 2-chloro-5-methyl-dienelactone <-> H(+) + 2-chloro-5-methyl-maleylacetate in the intracellular. dienelactone hydrolase (EC 3.1.1.-, 3.1.1.45), encoded by Shew185_0965 or Shew185_3507.
- H2O + 3-phenylphenol + NADP(+) <-> H(+) + dioxygen + NADPH + toluene in the intracellular. Toluene,NADPH:oxogen oxidoreductase (3-hydroxylating) (EC 1.14.13.-), encoded by Shew185_1739.
- H2O + (E)-2-benzylidenesuccinyl-CoA(5-) <-> 2-carboxymethyl-3-hydroxyphenylpropionyl-CoA in the intracellular. R05599 (EC 4.2.1.-), encoded by MetaCyc_GJ99_801_MONOMER or MetaCyc_GJ99_1528_MONOMER or MetaCyc_GJ99_1529_MONOMER or MetaCyc_GJ99_2945_MONOMER or MetaCyc_GJ99_3916_MONOMER.

Genes: Shew185_0965, Shew185_3507, Shew185_1739, MetaCyc_GJ99_801_MONOMER, MetaCyc_GJ99_1528_MONOMER, MetaCyc_GJ99_1529_MONOMER, MetaCyc_GJ99_2945_MONOMER, MetaCyc_GJ99_3916_MONOMER